Reactions with no subsystem in an organism or community that the file does not name (part 2 of 5)
Subsystem of PlantCoreMetabolism v1.3.0 (cropsinsilico/tissue-specific-FBA-models), a genome-scale metabolic model of an organism or community that the file does not name. It holds 1041 reactions and 1243 genes.

reaction | equation | compartment | EC | gene rule | PMID
MANNPGUANYLTRANGDP RXN c | 0.3 aPi + GDP-MANNOSE + 0.7 Pi -> 0.5 GDP + 0.5 aGDP + 0.8 H+ + MANNOSE-1P | c2 | - | Glyma.18G092900 or Glyma.14G021800 or Glyma.02G292800 or Glyma.08G319500 or Glyma.14G065900 or Glyma.02G250800 | -
PROTON PPi rev vc | 0.65 PPi [c2] + 0.25 H+ [c2] + H2O [c2] + 0.35 aPPI [c2] -> H+ [v2] + 0.6 aPi [c2] + 1.4 Pi [c2] | several | - | - | -
DHAP Pi pc | 0.7 Pi [c2] + DIHYDROXY-ACETONE-PHOSPHATE [compartment p2] + 0.3 aPi [c2] <-> DIHYDROXY-ACETONE-PHOSPHATE [c2] + Pi [compartment p2] + 0.3 H+ [c2] | several | - | - | -
F16ALDOLASE-RXN:Fructose-bisphosphate aldolase | FRUCTOSE-16-DIPHOSPHATE <-> Glyceraldehyde3-phosphate + DIHYDROXY-ACETONE-PHOSPHATE | c2 | 4.1.2.13 | Glyma.11G111100 or Glyma.14G010900 or Glyma.04G008300 or Glyma.13G151800 or Glyma.12G153000 or Glyma.10G268500 or Glyma.03G191500 or Glyma.10G066700 or Glyma.11G111400 or Glyma.02G303000 or Glyma.14G189400 or Glyma.12G037400 or Glyma.02G222400 or Glyma.07G103000 or Glyma.20G122500 | -
TRIOSEPISOMERIZATION-RXN:Triosephosphate isomerase | Glyceraldehyde3-phosphate <-> DIHYDROXY-ACETONE-PHOSPHATE | c2 | 5.3.1.1 | Glyma.15G038100 or Glyma.13G336200 or Glyma.13G146200 or Glyma.03G185800 or Glyma.10G059500 or Glyma.19G186000 | -
DHAP 3PGA pc | DIHYDROXY-ACETONE-PHOSPHATE [compartment p2] + 3-Phosphoglycerate [c2] <-> DIHYDROXY-ACETONE-PHOSPHATE [c2] + 3-Phosphoglycerate [compartment p2] | several | - | - | -
GLYC3PDEHYDROGBIOSYN-RXN:Glycerol-3-phosphate dehydrogenase (NAD(P)+) | NADH + H+ + DIHYDROXY-ACETONE-PHOSPHATE -> GLYCEROL-3P + NAD | c2 | 1.1.1.94 | - | -
GLYCEROL 3P pc | GLYCEROL-3P [compartment p2] <-> GLYCEROL-3P [c2] | several | - | - | -
GLYCEROL 3P pc | GLYCEROL-3P [m2] <-> GLYCEROL-3P [c2] | several | - | - | -
RXN0-5260:Glycerol-3-phosphate dehydrogenase | GLYCEROL-3P [c2] + UBIQUINONE [mc2] -> DIHYDROXY-ACETONE-PHOSPHATE [c2] + UBIQUINOL [mc2] | several | 1.1.5.3 | Glyma.02G165500 or Glyma.20G183100 or Glyma.02G165500 or Glyma.20G183100 or Glyma.10G207700 or Glyma.10G207700 | -
Glycerol_biomass | GLYCEROL-3P [c2] -> Glycerol [b2] | several | - | - | -
3PGAREARR-RXN:Phosphoglycerate mutase | 3-Phosphoglycerate <-> 2-PG | compartment p2 | 5.4.2.1 | Glyma.18G279400 or Glyma.18G219100 or Glyma.09G270500 | -
2PGADEHYDRAT-RXN:Phosphopyruvate hydratase | 2-PG -> PHOSPHO-ENOL-PYRUVATE + H2O | compartment p2 | 4.2.1.11 | Glyma.09G153900 or Glyma.04G157000 or Glyma.15G207600 or Glyma.19G068500 or Glyma.06G208200 or Glyma.14G009600 or Glyma.15G235300 or Glyma.19G190900 or Glyma.03G190500 or Glyma.16G204600 or Glyma.04G173400 or Glyma.02G304200 or Glyma.04G144300 | - Closed in the default model.
PEPDEPHOS-RXN:Pyruvate kinase | 0.9 H+ + 0.8 ADP + PHOSPHO-ENOL-PYRUVATE + 0.2 aADP -> 0.1 aATP + 0.9 ATP + Pyruvate | compartment p2 | 2.7.1.40 | Glyma.10G201100 or Glyma.20G164500 or Glyma.19G190100 or Glyma.20G136200 or Glyma.16G152300 or Glyma.20G211200 or Glyma.08G226500 or Glyma.11G041900 or Glyma.05G095000 or Glyma.19G000700 or Glyma.10G141600 or Glyma.20G189300 or Glyma.20G024800 or Glyma.12G072800 or Glyma.16G173100 or Glyma.13G149800 or Glyma.02G165000 or Glyma.02G071100 or Glyma.10G178900 or Glyma.02G071000 or Glyma.10G227800 or Glyma.01G200200 or Glyma.03G189700 or Glyma.05G098000 or Glyma.09G126300 or Glyma.10G255100 or Glyma.02G165300 or Glyma.05G000700 or Glyma.13G061000 or Glyma.10G065000 or Glyma.07G224800 | -
ACETOOHBUTSYN-RXN:Acetolactate synthase | Pyruvate + H+ + 2-OXOBUTANOATE -> 2-ACETO-2-HYDROXY-BUTYRATE + CARBON-DIOXIDE | compartment p2 | 2.2.1.6 | - | -
ACETOOHBUTREDUCTOISOM-RXN:Ketol-acid reductoisomerase | 2-ACETO-2-HYDROXY-BUTYRATE + H+ + NADPH -> 1-KETO-2-METHYLVALERATE + NADP | compartment p2 | 1.1.1.86 | - | -
DIHYDROXYMETVALDEHYDRAT-RXN:Dihydroxy-acid dehydratase | 1-KETO-2-METHYLVALERATE -> 2-KETO-3-METHYL-VALERATE + H2O | compartment p2 | 4.2.1.9 | - | -
RIBULOSE-BISPHOSPHATE-CARBOXYLASE-RXN:Ribulose-bisphosphate carboxylase | D-RIBULOSE-15-P2 + H2O + CARBON-DIOXIDE -> 2 3-Phosphoglycerate + 2 H+ | compartment p2 | 4.1.1.39 | Glyma.13G046200 or Glyma.18G182300 or Glyma.14G089500 or Glyma.19G046600 or Glyma.19G046800 or Glyma.19G046900 or Glyma.18G296900 or Glyma.12G061600 or Glyma.13G097100 or Glyma.19G047000 or Glyma.18G182200 or Glyma.08G365300 | -
GAP 3PGA pc | 3-Phosphoglycerate [c2] + Glyceraldehyde3-phosphate [compartment p2] <-> Glyceraldehyde3-phosphate [c2] + 3-Phosphoglycerate [compartment p2] | several | - | - | -
3PGA Pi pc | 3-Phosphoglycerate [compartment p2] + 0.3 aPi [c2] + 0.7 Pi [c2] <-> 3-Phosphoglycerate [c2] + Pi [compartment p2] + 0.3 H+ [c2] | several | - | - | -
3PGAREARR-RXN:Phosphoglycerate mutase | 3-Phosphoglycerate <-> 2-PG | c2 | 5.4.2.1 | Glyma.18G279400 or Glyma.18G219100 or Glyma.09G270500 | -
2PGADEHYDRAT-RXN:Phosphopyruvate hydratase | 2-PG <-> H2O + PHOSPHO-ENOL-PYRUVATE | c2 | 4.2.1.11 | Glyma.09G153900 or Glyma.04G157000 or Glyma.15G207600 or Glyma.19G068500 or Glyma.06G208200 or Glyma.14G009600 or Glyma.15G235300 or Glyma.19G190900 or Glyma.03G190500 or Glyma.16G204600 or Glyma.04G173400 or Glyma.02G304200 or Glyma.04G144300 | -
PEP Pi pc | PHOSPHO-ENOL-PYRUVATE [compartment p2] + 0.3 aPi [c2] + 0.7 Pi [c2] <-> PHOSPHO-ENOL-PYRUVATE [c2] + Pi [compartment p2] + 0.3 H+ [c2] | several | - | - | -
PEPCARBOX-RXN:Phosphoenolpyruvate carboxylase | H2CO3 + 0.3 H+ + PHOSPHO-ENOL-PYRUVATE -> OXALACETIC_ACID + 0.7 Pi + 0.3 aPi | c2 | 4.1.1.31 | Glyma.06G229900 or Glyma.12G210600 or Glyma.02G118400 or Glyma.06G277500 or Glyma.10G205500 or Glyma.13G290700 or Glyma.02G117700 or Glyma.13G270400 or Glyma.01G091000 or Glyma.02G117600 or Glyma.02G130700 or Glyma.02G118200 or Glyma.02G117900 or Glyma.12G161300 or Glyma.02G117500 or Glyma.12G229400 | -
OAA MAL pc | L-Malate [c2] + OXALACETIC_ACID [compartment p2] <-> L-Malate [compartment p2] + OXALACETIC_ACID [c2] | several | - | - | -
MALIC-NADP-RXN:Malate dehydrogenase (oxaloacetate decarboxylating) (NADP+) | L-Malate + NADP -> CARBON-DIOXIDE + Pyruvate + NADPH | compartment p2 | 1.1.1.40 | Glyma.16G077800 or Glyma.01G008500 or Glyma.18G261800 or Glyma.08G201200 or Glyma.15G019300 or Glyma.08G034300 or Glyma.05G227400 or Glyma.13G354900 or Glyma.15G204400 or Glyma.04G086300 or Glyma.18G124100 or Glyma.06G087800 or Glyma.15G241700 or Glyma.07G015700 | -
PYRUVDEH-RXN:NIL | NAD + Pyruvate + CO-A -> ACETYL-COA + CARBON-DIOXIDE + NADH | compartment p2 | 1.2.1.- | - | -
HYPO HMBPP synthesis | Pyruvate + 2 Reduced_ferredoxins + 0.79 CTP + 0.21 CTP + 0.1 aATP + Glyceraldehyde3-phosphate + NADPH + 2.65 H+ + 0.9 ATP -> 0.2 aADP + 0.8 ADP + 2 Oxidized_ferredoxins + 0.79 HYDROXY-METHYL-BUTENYL-DIP + 0.45 bPPI + 0.21 HYDROXY-METHYL-BUTENYL-DIP + NADP + 0.55 PPi + H2O + CARBON-DIOXIDE + CMP | compartment p2 | - | - | -
ADENYL-KIN-RXN:Adenylate kinase | 0.3 H+ + 0.1 aATP + 0.9 ATP + AMP <-> 0.4 aADP + 1.6 ADP | compartment p2 | 2.7.4.3 | Glyma.16G059400 or Glyma.16G158000 or Glyma.09G096800 or Glyma.19G177500 or Glyma.20G203300 or Glyma.05G046300 or Glyma.15G203100 or Glyma.02G164900 or Glyma.06G171800 or Glyma.03G176800 or Glyma.13G136000 or Glyma.16G135800 or Glyma.17G128300 or Glyma.10G048200 or Glyma.01G111700 or Glyma.05G046100 or Glyma.19G088000 or Glyma.09G234300 or Glyma.02G076000 or Glyma.10G187200 | -
GDPKIN-RXN:NIL | 0.9 ATP + 0.1 aATP + 0.2 GDP + 0.8 aGDP <-> 0.1 aGTP + 0.9 GTP + 0.2 aADP + 0.6 H+ + 0.8 ADP | compartment p2 | 2.7.4.6 | Glyma.17G127400 or Glyma.05G045200 | -
PHOSGLYPHOS-RXN:Phosphoglycerate kinase | 3-Phosphoglycerate + 0.9 ATP + 0.1 aATP + 0.1 H+ <-> 0.2 aADP + 0.8 ADP + 1,3-Bisphospho-D-glycerate | compartment p2 | 2.7.2.3 | Glyma.08G165500 or Glyma.15G262100 or Glyma.13G045400 or Glyma.08G165400 or Glyma.15G261900 or Glyma.19G049700 | -
1.2.1.13-RXN:Glyceraldehyde-3-phosphate dehydrogenase (NADP+) (phosphorylating) | 1,3-Bisphospho-D-glycerate + NADPH + H+ -> NADP + Pi + Glyceraldehyde3-phosphate | compartment p2 | 1.2.1.13 | Glyma.01G051800 or Glyma.06G015900 or Glyma.04G015900 or Glyma.16G044900 or Glyma.19G106800 or Glyma.12G161000 or Glyma.16G150200 or Glyma.02G068800 | -
F16ALDOLASE-RXN:Fructose-bisphosphate aldolase | FRUCTOSE-16-DIPHOSPHATE <-> Glyceraldehyde3-phosphate + DIHYDROXY-ACETONE-PHOSPHATE | compartment p2 | 4.1.2.13 | Glyma.11G111100 or Glyma.14G010900 or Glyma.04G008300 or Glyma.13G151800 or Glyma.12G153000 or Glyma.10G268500 or Glyma.03G191500 or Glyma.10G066700 or Glyma.11G111400 or Glyma.02G303000 or Glyma.14G189400 or Glyma.12G037400 or Glyma.02G222400 or Glyma.07G103000 or Glyma.20G122500 | -
TRIOSEPISOMERIZATION-RXN:Triosephosphate isomerase | Glyceraldehyde3-phosphate <-> DIHYDROXY-ACETONE-PHOSPHATE | compartment p2 | 5.3.1.1 | Glyma.15G038100 or Glyma.13G336200 or Glyma.13G146200 or Glyma.03G185800 or Glyma.10G059500 or Glyma.19G186000 | -
SEDOBISALDOL-RXN:NIL | ERYTHROSE-4P + DIHYDROXY-ACETONE-PHOSPHATE -> D-SEDOHEPTULOSE-1-7-P2 | compartment p2 | 4.1.2.- | - | -
SEDOHEPTULOSE-BISPHOSPHATASE-RXN:Sedoheptulose-bisphosphatase | D-SEDOHEPTULOSE-1-7-P2 + H2O -> Pi + D-SEDOHEPTULOSE-7-P | compartment p2 | 3.1.3.37 | Glyma.18G030400 or Glyma.11G227100 or Glyma.11G226900 | -
1TRANSKETO-RXN:Transketolase | D-SEDOHEPTULOSE-7-P + Glyceraldehyde3-phosphate <-> RIBOSE_5P + XYLULOSE-5-PHOSPHATE | compartment p2 | 2.2.1.1 | Glyma.03G027500 or Glyma.10G293500 or Glyma.20G243500 or Glyma.11G118700 or Glyma.01G120200 | -
RIB5PISOM-RXN:Ribose 5-phosphate epimerase | RIBOSE_5P <-> RIBULOSE-5P | compartment p2 | 5.3.1.6 | Glyma.03G246300 or Glyma.15G136200 or Glyma.09G030500 or Glyma.08G214700 or Glyma.19G243000 or Glyma.10G265400 or Glyma.20G125200 or Glyma.19G243800 | -
RIBULP3EPIM-RXN:ribulose phosphate 3-epimerase | RIBULOSE-5P <-> XYLULOSE-5-PHOSPHATE | compartment p2 | 5.1.3.1 | Glyma.19G088400 or Glyma.05G025300 or Glyma.17G101700 or Glyma.16G059000 | -
X5P Pi pc | XYLULOSE-5-PHOSPHATE [compartment p2] + 0.7 Pi [c2] + 0.3 aPi [c2] <-> XYLULOSE-5-PHOSPHATE [c2] + Pi [compartment p2] + 0.3 H+ [c2] | several | - | - | -
RIBULP3EPIM-RXN:ribulose phosphate 3-epimerase | RIBULOSE-5P <-> XYLULOSE-5-PHOSPHATE | c2 | 5.1.3.1 | Glyma.19G088400 or Glyma.05G025300 or Glyma.17G101700 or Glyma.16G059000 | -
2TRANSKETO-RXN:Transketolase | XYLULOSE-5-PHOSPHATE + ERYTHROSE-4P <-> FRUCTOSE-6P + Glyceraldehyde3-phosphate | compartment p2 | 2.2.1.1 | - | -
PGLUCISOM-RXN:Glucose-6-phosphate isomerase | GLC-6-P <-> FRUCTOSE-6P | compartment p2 | 5.3.1.9 | Glyma.06G094300 or Glyma.19G017200 or Glyma.06G093100 or Glyma.14G180500 or Glyma.06G094300 or Glyma.04G092400 or Glyma.06G032500 or Glyma.14G180500 or Glyma.04G092400 or Glyma.06G093100 or Glyma.02G212600 or Glyma.02G212600 or Glyma.04G032600 | -
TRANSALDOL-RXN:Transaldolase | Glyceraldehyde3-phosphate + D-SEDOHEPTULOSE-7-P <-> FRUCTOSE-6P + ERYTHROSE-4P | compartment p2 | 2.2.1.2 | Glyma.08G362900 or Glyma.17G138600 or Glyma.18G139200 or Glyma.05G199800 or Glyma.18G299100 or Glyma.03G072600 or Glyma.02G189100 or Glyma.05G056400 or Glyma.15G205300 or Glyma.08G277700 or Glyma.20G243500 or Glyma.13G043400 or Glyma.08G007300 or Glyma.10G293500 | -
6PFRUCTPHOS-RXN:NIL | FRUCTOSE-6P + 0.1 aATP + 0.9 ATP -> 0.9 H+ + 0.8 ADP + FRUCTOSE-16-DIPHOSPHATE + 0.2 aADP | compartment p2 | 2.7.1.11 | Glyma.11G108900 or Glyma.07G269500 or Glyma.08G031700 or Glyma.07G126400 or Glyma.04G030600 or Glyma.09G161200 or Glyma.08G280700 or Glyma.08G199800 or Glyma.10G194300 or Glyma.05G224900 or Glyma.15G020900 or Glyma.04G086900 or Glyma.06G243200 or Glyma.01G024800 or Glyma.14G073100 or Glyma.20G195700 or Glyma.13G353400 or Glyma.02G040300 or Glyma.06G088600 or Glyma.01G005400 or Glyma.18G145500 or Glyma.12G016500 or Glyma.07G014300 | -
F16BDEPHOS-RXN:Fructose-bisphosphatase | FRUCTOSE-16-DIPHOSPHATE + H2O -> FRUCTOSE-6P + Pi | compartment p2 | 3.1.3.11 | Glyma.15G050100 or Glyma.08G182300 or Glyma.20G166400 or Glyma.07G182300 or Glyma.07G142700 or Glyma.10G225400 or Glyma.18G193600 or Glyma.16G168000 or Glyma.08G067500 | -
GAP Pi pc | 0.3 aPi [c2] + 0.7 Pi [c2] + Glyceraldehyde3-phosphate [compartment p2] <-> Glyceraldehyde3-phosphate [c2] + Pi [compartment p2] + 0.3 H+ [c2] | several | - | - | -
1.2.1.9-RXN:Glyceraldehyde-3-phosphate dehydrogenase (NADP+) | NADP + Glyceraldehyde3-phosphate + H2O -> 3-Phosphoglycerate + NADPH + 2 H+ | c2 | 1.2.1.9 | Glyma.02G202500 or Glyma.17G218200 or Glyma.17G075300 | -
GAPOXNPHOSPHN-RXN:Glyceraldehyde 3-phosphate dehydrogenase (phosphorylating) | Pi + NAD + Glyceraldehyde3-phosphate <-> 1,3-Bisphospho-D-glycerate + H+ + NADH | compartment p2 | 1.2.1.12 | Glyma.04G015900 or Glyma.05G073100 or Glyma.04G193400 or Glyma.03G092700 or Glyma.16G044900 or Glyma.06G015900 or Glyma.18G009700 or Glyma.06G172700 or Glyma.11G247600 or Glyma.16G150200 or Glyma.06G172600 or Glyma.19G078300 or Glyma.16G081400 or Glyma.19G106800 or Glyma.09G099700 or Glyma.04G193500 | -
PHOSPHORIBULOKINASE-RXN:Phosphoribulokinase | 0.9 ATP + RIBULOSE-5P + 0.1 aATP -> 0.2 aADP + 0.9 H+ + 0.8 ADP + D-RIBULOSE-15-P2 | compartment p2 | 2.7.1.19 | Glyma.09G210900 or Glyma.01G010200 | -
INORGPYROPHOSPHAT-RXN:Inorganic pyrophosphatase | H2O + 0.55 PPi + 0.45 bPPI -> 0.55 H+ + 2 Pi | compartment p2 | 3.6.1.1 | Glyma.04G028800 or Glyma.17G108500 or Glyma.03G262000 or Glyma.07G011700 or Glyma.10G147500 or Glyma.15G023100 or Glyma.07G028500 or Glyma.07G001500 or Glyma.03G172700 or Glyma.08G194900 or Glyma.19G173600 or Glyma.08G225500 or Glyma.08G214300 or Glyma.13G060200 or Glyma.13G351600 or Glyma.U010400 or Glyma.15G061300 or Glyma.18G110900 or Glyma.08G029600 or Glyma.19G026600 or Glyma.07G048300 or Glyma.02G157000 or Glyma.07G011900 or Glyma.10G044700 or Glyma.18G135600 or Glyma.19G261100 or Glyma.07G011800 or Glyma.01G172400 or Glyma.16G017200 or Glyma.11G070800 or Glyma.13G351700 or Glyma.20G098300 or Glyma.13G253600 or Glyma.02G209900 or Glyma.05G042100 or Glyma.12G002600 or Glyma.11G141400 or Glyma.13G132400 or Glyma.08G195100 or Glyma.15G023000 or Glyma.13G162800 or Glyma.08G195000 | -
RXN1F-66:NIL | CHLOROPHYLLIDE-A + 0.2 aPHYTYL-PYROPHOSPHATE_p + 0.8 PHYTYL-PYROPHOSPHATE <-> 0.65 H+ + 0.55 PPi + 0.45 bPPI + CHLOROPHYLL-A | compartment p2 | 2.5.1.62 | Glyma.07G152300 or Glyma.16G098300 or Glyma.18G203400 or Glyma.16G098000 | -
MALATE-DEH-RXN:Malate dehydrogenase | L-Malate + NAD <-> OXALACETIC_ACID + H+ + NADH | compartment p2 | 1.1.1.37 | Glyma.11G043900 or Glyma.12G159300 or Glyma.13G104800 or Glyma.08G063800 or Glyma.05G026300 or Glyma.17G100600 or Glyma.01G197700 or Glyma.17G100600 or Glyma.07G185400 or Glyma.06G231500 or Glyma.10G006500 or Glyma.02G005500 or Glyma.05G026300 or Glyma.08G063800 or Glyma.12G159300 or Glyma.11G043900 or Glyma.05G026300 or Glyma.11G043900 or Glyma.13G104800 or Glyma.07G113600 or Glyma.07G185400 or Glyma.01G197700 or Glyma.17G100600 or Glyma.06G231500 or Glyma.10G006500 or Glyma.07G185400 or Glyma.02G005500 or Glyma.07G113600 or Glyma.08G063800 | -
MALATE-DEHYDROGENASE-NADP-RXN | OXALACETIC_ACID + H+ + NADPH -> L-Malate + NADP | compartment p2 | - | Glyma.10G197700 or Glyma.20G192200 | -
OAA_xc | OXALACETIC_ACID [compartment x2] <-> OXALACETIC_ACID [c2] | several | - | - | -
Pi PROTON mc | Pi [m2] + H+ [m2] <-> 0.7 Pi [c2] + 0.7 H+ [c2] + 0.3 aPi [c2] | several | - | - | -
Pi_xc | 0.7 Pi [compartment x2] + 0.3 H+ [c2] + 0.3 aPi [compartment x2] <-> 0.3 aPi [c2] + 0.3 H+ [compartment x2] + 0.7 Pi [c2] | several | - | - | -
RXN0-5184:Phosphorylase | Heteroglycans + 0.3 aPi + 0.7 Pi <-> GLC-1-P + 0.3 H+ | c2 | 2.4.1.1 | Glyma.20G026700 or Glyma.08G334000 or Glyma.13G235600 or Glyma.13G057800 or Glyma.19G028400 or Glyma.20G029800 or Glyma.18G067200 | -
PHOSPHOGLUCMUT-RXN:|Phosphoglucomutase| | GLC-1-P <-> GLC-6-P | c2 | 5.4.2.2 | Glyma.10G210700 or Glyma.10G241000 or Glyma.20G153600 or Glyma.03G046100 or Glyma.20G179900 or Glyma.08G044100 or Glyma.20G018000 or Glyma.03G042000 or Glyma.20G153600 or Glyma.05G237000 or Glyma.10G241000 | -
PGLUCISOM-RXN:Glucose-6-phosphate isomerase | GLC-6-P <-> FRUCTOSE-6P | c2 | 5.3.1.9 | Glyma.06G094300 or Glyma.19G017200 or Glyma.06G093100 or Glyma.14G180500 or Glyma.06G094300 or Glyma.04G092400 or Glyma.06G032500 or Glyma.14G180500 or Glyma.04G092400 or Glyma.06G093100 or Glyma.02G212600 or Glyma.02G212600 or Glyma.04G032600 | -
MANNPISOM-RXN:Mannose-6-phosphate isomerase | FRUCTOSE-6P <-> MANNOSE-6P | c2 | 5.3.1.8 | Glyma.18G296300 or Glyma.08G365900 or Glyma.19G049300 or Glyma.13G045700 | -
MANNOSE-6-PHOSPHATE-6-REDUCTASE-RXN_c | NADPH + MANNOSE-6P + 3 H+ -> MANNITOL_1P + NADP | c2 | - | Glyma.12G036700 | -
MANNITOL-1-PHOSPHATASE-RXN_c | MANNITOL_1P + H2O -> 0.7 Pi + D-Mannitol + 0.3 aPi + 1.7 H+ | c2 | - | - | -
1.1.1.255-RXN_c | D-Mannitol + NAD -> MANNOSE + NADH + H+ | c2 | - | - | -
HEXOKINASE-RXN MANNOSE c | MANNOSE + 0.35 aATP + 0.65 ATP -> 0.5 ADP + 0.5 aADP + 1.15 H+ + MANNOSE-6P | c2 | - | - | -
SUC Pi mc | 0.7 Pi [c2] + Succinate [m2] + 0.3 aPi [c2] <-> Pi [m2] + Succinate [c2] + 0.3 H+ [c2] | several | - | - | -
SUC_xc | Succinate [compartment x2] <-> Succinate [c2] | several | - | - | -
SUC ISOCITRATE mc | THREO-DS-ISO-CITRATE [c2] + Succinate [m2] + H+ [c2] <-> H+ [m2] + Succinate [c2] + THREO-DS-ISO-CITRATE [m2] | several | - | - | -
SUC CIT mc | Citrate [c2] + Succinate [m2] + H+ [c2] <-> H+ [m2] + Succinate [c2] + Citrate [m2] | several | - | - | -
MAL CIT mc | L-Malate [m2] + Citrate [c2] + H+ [c2] <-> L-Malate [c2] + H+ [m2] + Citrate [m2] | several | - | - | -
MAL_xc | L-Malate [compartment x2] <-> L-Malate [c2] | several | - | - | -
MAL PROTON vc | L-Malate [c2] + 0.3 H+ [v2] -> 0.7 L-Malate [v2] + 0.3 aMAL [v2] | several | - | - | -
MAL CIT vc | 0.3 aMAL [v2] + 0.7 L-Malate [v2] + Citrate [c2] + 0.5 H+ [v2] -> L-Malate [c2] + 0.5 Citrate [v2] + 0.5 aCIT [v2] + 0.3 H+ [c2] | several | - | - | -
CIT v1 dielTransfer | 0.5 aCIT [v1] + 0.5 Citrate [v1] <-> 0.5 aCIT [v2] + 0.5 Citrate [v2] | several | - | - | -
MAL PROTON rev vc | 0.3 aMAL [v2] + 1.7 H+ [v2] + 0.7 L-Malate [v2] -> L-Malate [c2] + 2 H+ [c2] | several | - | - | -
MAL v1 dielTransfer | 0.3 aMAL [v1] + 0.7 L-Malate [v1] <-> 0.3 aMAL [v2] + 0.7 L-Malate [v2] | several | - | - | -
sSUC_biomass | Succinate [c2] -> sSUC [b2] | several | - | - | -
ISOCITRATE-DEHYDROGENASE-NAD+-RXN:Isocitrate dehydrogenase (NAD+) | THREO-DS-ISO-CITRATE + NAD -> CARBON-DIOXIDE + 2-KETOGLUTARATE + NADH | m2 | 1.1.1.41 | Glyma.10G058100 or Glyma.11G084000 or Glyma.16G118900 or Glyma.14G001900 or Glyma.13G144900 or Glyma.02G042100 | -
GABATRANSAM-RXN:4-aminobutyrate aminotransferase | 4-AMINO-BUTYRATE + 2-KETOGLUTARATE -> SUCC-S-ALD + L-Glutamate | m2 | 2.6.1.19 | Glyma.12G022300 or Glyma.11G096200 or Glyma.03G057900 | -
GLUTAMINESYN-RXN:Glutamate--ammonia ligase | 0.1 aATP + 0.9 ATP + L-Glutamate + NH3 -> L-Glutamine + Pi + 0.8 ADP + 0.9 H+ + 0.2 aADP | m2 | 6.3.1.2 | Glyma.07G104500 or Glyma.13G210800 or Glyma.15G186600 or Glyma.14G213200 or Glyma.12G109200 or Glyma.11G215500 or Glyma.15G102000 or Glyma.09G173200 or Glyma.18G041100 or Glyma.14G213300 or Glyma.02G244000 or Glyma.02G243900 or Glyma.02G127500 or Glyma.10G060200 | -
Mitochondrial ATP Synthase m | 3 Pi [m2] + 2.4 ADP [m2] + 10 H+ [compartment i2] + 0.6 aADP [m2] -> 0.3 aATP [m2] + 2.7 ATP [m2] + 7.3 H+ [m2] + 3 H2O [m2] | several | - | - | -
CDPKIN-RXN:NIL | 0.9 ATP + 0.1 aATP + 0.21 CDP + 0.79 CDP + 0.1 H+ -> 0.21 CTP + 0.8 ADP + 0.2 aADP + 0.79 CTP | m2 | 2.7.4.6 | Glyma.17G127400 or Glyma.03G109500 or Glyma.05G045200 or Glyma.07G115900 | -
ADENYL-KIN-RXN:Adenylate kinase | AMP + 0.9 ATP + 0.1 aATP + 0.3 H+ <-> 1.6 ADP + 0.4 aADP | m2 | 2.7.4.3 | Glyma.16G059400 or Glyma.16G158000 or Glyma.09G096800 or Glyma.19G177500 or Glyma.20G203300 or Glyma.05G046300 or Glyma.15G203100 or Glyma.02G164900 or Glyma.06G171800 or Glyma.03G176800 or Glyma.13G136000 or Glyma.16G135800 or Glyma.17G128300 or Glyma.10G048200 or Glyma.01G111700 or Glyma.05G046100 or Glyma.19G088000 or Glyma.09G234300 or Glyma.02G076000 or Glyma.10G187200 | -
GDPKIN-RXN:NIL | 0.1 aATP + 0.9 ATP + 0.8 aGDP + 0.2 GDP <-> 0.8 ADP + 0.9 GTP + 0.1 aGTP + 0.6 H+ + 0.2 aADP | m2 | 2.7.4.6 | Glyma.17G127400 or Glyma.05G045200 | -
RXN-11832 | CMP + 0.1 aATP + 0.9 ATP + 0.31 H+ -> 0.8 ADP + 0.21 CDP + 0.79 CDP + 0.2 aADP | m2 | - | Glyma.07G121000 or Glyma.12G004200 or Glyma.03G102700 or Glyma.09G232300 | -
ATP AMP mc | 0.1 aATP [m2] + 0.9 ATP [m2] + AMP [c2] + 0.35 H+ [c2] <-> 0.1 H+ [m2] + 0.35 aATP [c2] + 0.65 ATP [c2] + AMP [m2] | several | - | - | -
S-ADENMETSYN-RXN:Methionine adenosyltransferase | 0.35 aATP + 0.65 ATP + H2O + L-Methionine -> S-ADENOSYLMETHIONINE + 0.3 aPi + 0.65 PPi + 0.7 H+ + 0.35 aPPI + 0.7 Pi | c2 | 2.5.1.6 | Glyma.13G141600 or Glyma.03G223000 or Glyma.03G184000 or Glyma.10G054500 or Glyma.19G220200 or Glyma.19G184700 or Glyma.02G008700 or Glyma.17G039100 or Glyma.17G039000 or Glyma.07G233800 or Glyma.10G144300 or Glyma.15G190500 | -
RXN-5642:NIL | 0.12 CPD-406 + 0.88 CPD-406 + S-ADENOSYLMETHIONINE -> 0.88 CPD-5441 + 0.12 CPD-5441 + ADENOSYL-HOMO-CYS | c2 | 2.1.1.103 | Glyma.18G299900 or Glyma.07G102700 or Glyma.05G246500 | -
ADENOSYLHOMOCYSTEINASE-RXN:Adenosylhomocysteinase | ADENOSYL-HOMO-CYS + H2O -> HOMO-CYS + Adenosine | c2 | 3.3.1.1 | Glyma.08G108800 or Glyma.11G254700 or Glyma.05G152000 or Glyma.20G047200 | -
ADENOSINE-KINASE-RXN:Adenosine kinase | Adenosine + 0.65 ATP + 0.35 aATP -> 0.5 ADP + 0.5 aADP + 0.85 H+ + AMP | c2 | 2.7.1.20 | Glyma.10G058000 or Glyma.13G144800 or Glyma.03G181900 or Glyma.19G182400 or Glyma.U029400 or Glyma.08G280800 | -
HOMOCYSMETB12-RXN:5-methyltetrahydrofolate--homocysteine S-methyltransferase | 5-METHYL-THF + HOMO-CYS -> Tetrahydrofolate + L-Methionine | c2 | 2.1.1.13 | - | -
MET PROTON vc | L-Methionine [c2] + H+ [v2] -> L-Methionine [v2] + H+ [c2] | several | - | - | -
MET PROTON rev vc | L-Methionine [v2] + H+ [v2] -> L-Methionine [c2] + H+ [c2] | several | - | - | -
MET_pc | L-Methionine [compartment p2] <-> L-Methionine [c2] | several | - | - | -
sMET_biomass | L-Methionine [c2] -> sMET [b2] | several | - | - | -
THF_pc | Tetrahydrofolate [compartment p2] <-> Tetrahydrofolate [c2] | several | - | - | -
THF_mc | Tetrahydrofolate [m2] <-> Tetrahydrofolate [c2] | several | - | - | -
GLYOHMETRANS-RXN:NIL | L-Serine + Tetrahydrofolate <-> METHYLENE-THF + Glycine + H2O | c2 | 2.1.2.1 | Glyma.15G090000 or Glyma.15G089900 or Glyma.08G187800 or Glyma.12G170300 or Glyma.13G222300 or Glyma.04G254300 or Glyma.12G159200 or Glyma.09G202000 or Glyma.08G274400 or Glyma.16G108100 or Glyma.14G184500 or Glyma.06G107800 or Glyma.02G217100 or Glyma.13G084900 or Glyma.18G150000 or Glyma.13G077700 or Glyma.03G112900 or Glyma.05G152100 or Glyma.08G108900 | -
GLY PROTON vc | Glycine [c2] + H+ [v2] -> H+ [c2] + Glycine [v2] | several | - | - | -
GLY PROTON rev vc | Glycine [v2] + H+ [v2] -> Glycine [c2] + H+ [c2] | several | - | - | -
GLY_xc | Glycine [compartment x2] <-> Glycine [c2] | several | - | - | -
GLY_mc | Glycine [m2] <-> Glycine [c2] | several | - | - | -
GLY_pc | Glycine [compartment p2] <-> Glycine [c2] | several | - | - | -
sGLY_biomass | Glycine [c2] -> sGLY [b2] | several | - | - | -
1.5.1.20-RXN:Methylenetetrahydrofolate reductase (NADPH) | NADH + H+ + METHYLENE-THF -> NAD + 5-METHYL-THF | c2 | 1.5.1.20 | Glyma.06G325300 or Glyma.04G256100 | -
5 METHYL THF pc | 5-METHYL-THF [compartment p2] <-> 5-METHYL-THF [c2] | several | - | - | -
METHYLENE THF mc | METHYLENE-THF [m2] <-> METHYLENE-THF [c2] | several | - | - | -
METHYLENE THF pc | METHYLENE-THF [compartment p2] <-> METHYLENE-THF [c2] | several | - | - | -
METHYLENETHFDEHYDROG-NADP-RXN:Methylenetetrahydrofolate dehydrogenase (NADP+) | METHYLENE-THF + NADP -> 5-10-METHENYL-THF + NADPH | c2 | 1.5.1.5 | Glyma.03G000600 or Glyma.06G315600 or Glyma.09G262300 or Glyma.19G209700 or Glyma.18G229900 or Glyma.06G316100 or Glyma.03G212700 or Glyma.03G065800 | -
METHENYLTHFCYCLOHYDRO-RXN:Methenyltetrahydrofolate cyclohydrolase | 5-10-METHENYL-THF + H2O -> 10-FORMYL-THF + H+ | c2 | 3.5.4.9 | Glyma.06G316100 or Glyma.03G000600 or Glyma.03G212700 or Glyma.06G316100 or Glyma.06G315600 or Glyma.19G209700 or Glyma.03G212700 or Glyma.03G065800 or Glyma.03G065800 or Glyma.18G229900 or Glyma.09G262300 or Glyma.09G262300 or Glyma.18G229900 or Glyma.03G212700 or Glyma.19G209700 or Glyma.19G209700 or Glyma.06G315600 | -
10 FORMYL THF pc | 10-FORMYL-THF [compartment p2] <-> 10-FORMYL-THF [c2] | several | - | - | -
HOMO CYS pc | HOMO-CYS [compartment p2] <-> HOMO-CYS [c2] | several | - | - | -
RXN-5643:NIL | S-ADENOSYLMETHIONINE + 0.12 CPD-5441 + 0.88 CPD-5441 -> 0.06 PHOSPHORYL-CHOLINE + 0.06 H+ + ADENOSYL-HOMO-CYS + 0.94 PHOSPHORYL-CHOLINE | c2 | 2.1.1.103 | Glyma.18G034800 or Glyma.10G006100 or Glyma.11G222800 or Glyma.07G102700 or Glyma.10G037900 or Glyma.03G164300 or Glyma.02G250400 or Glyma.20G209000 or Glyma.10G181400 or Glyma.19G165700 or Glyma.13G124400 or Glyma.08G048600 or Glyma.14G066200 or Glyma.05G246500 or Glyma.18G299900 or Glyma.02G002900 | -
PHOSPHORYL-CHOLINE_mc | PHOSPHORYL-CHOLINE [m2] + 0.06 H+ [c2] <-> 0.06 PHOSPHORYL-CHOLINE [c2] + 0.94 PHOSPHORYL-CHOLINE [c2] | several | - | - | -
2.7.1.90-RXN:Diphosphate--fructose-6-phosphate 1-phosphotransferase | 0.65 PPi + FRUCTOSE-6P + 0.35 aPPI <-> 0.7 Pi + FRUCTOSE-16-DIPHOSPHATE + 0.3 aPi + 1.05 H+ | c2 | 2.7.1.90 | Glyma.18G135100 or Glyma.09G007900 or Glyma.07G160500 or Glyma.17G010100 or Glyma.02G170100 or Glyma.02G169400 or Glyma.14G096300 or Glyma.15G112300 or Glyma.10G128200 or Glyma.07G263800 or Glyma.20G007400 or Glyma.12G132900 | -
F16BDEPHOS-RXN:Fructose-bisphosphatase | FRUCTOSE-16-DIPHOSPHATE + H2O + 0.3 H+ -> 0.7 Pi + 0.3 aPi + FRUCTOSE-6P | c2 | 3.1.3.11 | Glyma.15G050100 or Glyma.08G182300 or Glyma.20G166400 or Glyma.07G182300 or Glyma.07G142700 or Glyma.10G225400 or Glyma.18G193600 or Glyma.16G168000 or Glyma.08G067500 | -
6PFRUCTPHOS-RXN:NIL | 0.35 aATP + 0.65 ATP + FRUCTOSE-6P -> 0.5 ADP + FRUCTOSE-16-DIPHOSPHATE + 0.85 H+ + 0.5 aADP | c2 | 2.7.1.11 | Glyma.11G108900 or Glyma.07G269500 or Glyma.08G031700 or Glyma.07G126400 or Glyma.04G030600 or Glyma.09G161200 or Glyma.08G280700 or Glyma.08G199800 or Glyma.10G194300 or Glyma.05G224900 or Glyma.15G020900 or Glyma.04G086900 or Glyma.06G243200 or Glyma.01G024800 or Glyma.14G073100 or Glyma.20G195700 or Glyma.13G353400 or Glyma.02G040300 or Glyma.06G088600 or Glyma.01G005400 or Glyma.18G145500 or Glyma.12G016500 or Glyma.07G014300 | -
G6P Pi pc | 0.7 Pi [c2] + GLC-6-P [compartment p2] + 0.3 aPi [c2] -> Pi [compartment p2] + 0.3 H+ [c2] + GLC-6-P [c2] | several | - | - | - Closed in the default model.
GLU6PDEHYDROG-RXN:Glucose-6-phosphate 1-dehydrogenase | NADP + GLC-6-P -> D-6-P-GLUCONO-DELTA-LACTONE + NADPH + H+ | c2 | 1.1.1.49 | Glyma.18G284600 or Glyma.19G226700 or Glyma.07G013800 or Glyma.19G082300 or Glyma.08G199000 or Glyma.19G077300 or Glyma.03G229400 or Glyma.08G198300 or Glyma.02G096800 or Glyma.16G063200 | -
6PGLUCONOLACT-RXN:NIL | D-6-P-GLUCONO-DELTA-LACTONE + H2O -> CPD-2961 + H+ | c2 | 3.1.1.31 | Glyma.02G120200 or Glyma.14G161800 or Glyma.04G231600 or Glyma.14G162000 or Glyma.01G062000 or Glyma.06G133500 | -
6PGLUCONDEHYDROG-RXN:Phosphogluconate dehydrogenase (decarboxylating) | CPD-2961 + NADP -> RIBULOSE-5P + CARBON-DIOXIDE + NADPH | c2 | 1.1.1.44 | - | -
MYO-INOSITOL-1-PHOSPHATE-SYNTHASE-RXN:myo-inositol-1-phosphate synthase | GLC-6-P -> 1-L-MYO-INOSITOL-1-P | c2 | 5.5.1.4 | Glyma.05G180600 or Glyma.11G238800 or Glyma.18G018600 or Glyma.08G138200 | -
MYO-INOSITOL-1OR-4-MONOPHOSPHATASE-RXN:Myo-inositol-1(or 4)-monophosphatase | 1-L-MYO-INOSITOL-1-P + 0.3 H+ + H2O -> MYO-INOSITOL + 0.7 Pi + 0.3 aPi | c2 | 3.1.3.25 | Glyma.07G266200 or Glyma.06G009800 or Glyma.09G011100 or Glyma.06G218300 or Glyma.04G009800 or Glyma.15G115500 | -
MYO-INOSITOL-OXYGENASE-RXN:Myo-inositol oxygenase | MYO-INOSITOL + OXYGEN-MOLECULE -> GLUCURONATE + H+ + H2O | c2 | 1.13.99.1 | Glyma.05G224500 or Glyma.08G101300 or Glyma.07G126100 or Glyma.08G199300 or Glyma.07G013900 or Glyma.01G005100 or Glyma.07G126600 | -
GLUCURONOKINASE-RXN:Glucuronokinase | 0.65 ATP + GLUCURONATE + 0.35 aATP -> CPD-510 + 0.5 aADP + 0.5 ADP + 0.85 H+ | c2 | 2.7.1.43 | Glyma.19G002700 or Glyma.05G002500 | -
RXN-12486 | 0.3 aPi + GDP-D-GLUCOSE + 0.7 Pi -> GLC-1-P + 0.8 H+ + 0.5 GDP + 0.5 aGDP | c2 | - | - | -
2.7.7.34-RXN:Glucose-1-phosphate guanylyltransferase | 0.65 GTP + H+ + 0.35 aGTP + GLC-1-P -> GDP-D-GLUCOSE + 0.35 aPPI + 0.65 PPi | c2 | 2.7.7.34 | - | -
CELLULOSE-SYNTHASE-GDP-FORMING-RXN:Cellulose synthase (GDP-forming) | GDP-D-GLUCOSE -> 0.5 aGDP + 0.5 H+ + CELLULOSE + 0.5 GDP | c2 | 2.4.1.29 | Glyma.18G098100 or Glyma.05G187300 or Glyma.02G080900 or Glyma.10G223500 or Glyma.08G145600 or Glyma.16G165900 | -
Cellulose_biomass | CELLULOSE [c2] -> Cellulose [b2] | several | - | - | -
RXN-10773 | H2O + CELLULOSE -> beta-D-Glucose | c2 | - | Glyma.09G178100 or Glyma.11G132300 or Glyma.07G100500 | -
MALTODEG-RXN:NIL | MALTOSE <-> beta-D-Glucose + Heteroglycans | c2 | - | Glyma.19G125800 or Glyma.03G121100 | -
GLC PROTON rev vc | beta-D-Glucose [c2] + H+ [v2] -> beta-D-Glucose [v2] + H+ [c2] | several | - | - | -
GLC_vc | beta-D-Glucose [v2] -> beta-D-Glucose [c2] | several | - | - | -
GLUCOKIN-RXN:Glucokinase | beta-D-Glucose + 0.65 ATP + 0.35 aATP -> 0.5 ADP + 0.5 aADP + GLC-6-P + 0.85 H+ | c2 | 2.7.1.2 | Glyma.05G110500 or Glyma.17G156200 | -
GLC_pc | beta-D-Glucose [compartment p2] <-> beta-D-Glucose [c2] | several | - | - | -
NADH-KINASE-RXN:NIL | 0.65 ATP + 0.35 aATP + NADH -> 0.5 aADP + NADPH + 0.5 ADP + 0.85 H+ | c2 | 2.7.1.86 | Glyma.12G020100 or Glyma.11G093600 or Glyma.12G234000 or Glyma.13G264900 | -
FattyAcid_biomass | 0.65 ATP [c2] + H2O [c2] + Palmitate [c2] + 0.35 aATP [c2] -> FattyAcid [b2] + 0.65 PPi [c2] + AMP [c2] + 0.35 aPPI [c2] | several | - | - | -
DTMPKI-RXN:Thymidylate kinase | dTMP + 0.35 aATP + 0.65 ATP + 0.66 H+ -> 0.51 dTDP + 0.49 dTDP + 0.5 ADP + 0.5 aADP | c2 | 2.7.4.9 | Glyma.13G277200 | -
DTDPKIN-RXN:NIL | 0.51 dTDP + 0.49 dTDP + 0.15 H+ + 0.65 ATP + 0.35 aATP -> 0.51 dTTP + 0.49 dTTP + 0.5 ADP + 0.5 aADP | c2 | 2.7.4.6 | Glyma.07G115900 or Glyma.03G109500 | -
FRUCTOKINASE-RXN:Fructokinase | FRU + 0.65 ATP + 0.35 aATP -> 0.5 ADP + 0.5 aADP + 0.85 H+ + FRUCTOSE-6P | c2 | 2.7.1.4 | Glyma.05G110500 or Glyma.09G266300 or Glyma.02G245800 or Glyma.02G120300 or Glyma.15G029800 or Glyma.01G062100 or Glyma.18G224400 or Glyma.10G176900 or Glyma.10G240800 or Glyma.03G074800 or Glyma.14G215900 or Glyma.17G156200 or Glyma.13G344500 or Glyma.20G213300 or Glyma.12G051800 or Glyma.10G034000 or Glyma.01G109700 or Glyma.13G120200 or Glyma.20G153900 or Glyma.11G127200 or Glyma.16G200600 or Glyma.09G148900 | -
Protein Processing c | 0.1071 aATP + 0.1989 ATP + 0.306 H2O -> Protein processing cost + 0.2142 Pi + 0.153 aADP + 0.153 ADP + 0.0918 aPi + 0.1683 H+ | c2 | - | - | -
pTHR_biomass | Protein processing cost [c2] + Protein tranlocation cost [c2] + Protein polymerisation cost [c2] + Charged THR tRNAs [c2] + H2O [c2] -> pTHR [b2] + THR_tRNAs [c2] + 2 H+ [c2] | several | - | - | -
pILE_biomass | Charged ILE tRNAs [c2] + Protein processing cost [c2] + Protein polymerisation cost [c2] + Protein tranlocation cost [c2] + H2O [c2] -> pILE [b2] + ILE_tRNAs [c2] + 2 H+ [c2] | several | - | - | -
pASP_biomass | Protein processing cost [c2] + Protein tranlocation cost [c2] + H2O [c2] + Charged ASP tRNAs [c2] + Protein polymerisation cost [c2] -> pASP [b2] + 2 H+ [c2] + ASP_tRNAs [c2] | several | - | - | -
pMET_biomass | Charged MET tRNAs [c2] + Protein processing cost [c2] + Protein tranlocation cost [c2] + H2O [c2] + Protein polymerisation cost [c2] -> pMET [b2] + MET_tRNAs [c2] + 2 H+ [c2] | several | - | - | -
pLYS_biomass | Charged LYS tRNAs [c2] + Protein processing cost [c2] + Protein tranlocation cost [c2] + Protein polymerisation cost [c2] + H2O [c2] -> pLYS [b2] + LYS_tRNAs [c2] + 2 H+ [c2] | several | - | - | -
pARG_biomass | Charged ARG tRNAs [c2] + Protein processing cost [c2] + Protein tranlocation cost [c2] + H2O [c2] + Protein polymerisation cost [c2] -> ARG_tRNAs [c2] + pARG [b2] + 2 H+ [c2] | several | - | - | -
pGLY_biomass | Charged GLY tRNAs [c2] + Protein processing cost [c2] + Protein tranlocation cost [c2] + H2O [c2] + Protein polymerisation cost [c2] -> pGLY [b2] + GLY_tRNAs [c2] + 2 H+ [c2] | several | - | - | -
pSER_biomass | Protein processing cost [c2] + Protein tranlocation cost [c2] + H2O [c2] + Protein polymerisation cost [c2] + Charged SER tRNAs [c2] -> pSER [b2] + SER_tRNAs [c2] + 2 H+ [c2] | several | - | - | -
pLEU_biomass | Protein processing cost [c2] + Protein polymerisation cost [c2] + Protein tranlocation cost [c2] + Charged LEU tRNAs [c2] + H2O [c2] -> pLEU [b2] + 2 H+ [c2] + LEU_tRNAs [c2] | several | - | - | -
pTRP_biomass | Protein processing cost [c2] + Protein polymerisation cost [c2] + Charged TRP tRNAs [c2] + Protein tranlocation cost [c2] + H2O [c2] -> pTRP [b2] + 2 H+ [c2] + Charged TRP tRNAs [c2] | several | - | - | -
pPHE_biomass | Protein processing cost [c2] + Charged PHE tRNAs [c2] + H2O [c2] + Protein tranlocation cost [c2] + Protein polymerisation cost [c2] -> PHE_tRNAs [c2] + 2 H+ [c2] + pPHE [b2] | several | - | - | -
pVAL_biomass | Protein processing cost [c2] + H2O [c2] + Protein polymerisation cost [c2] + Protein tranlocation cost [c2] + Charged VAL tRNAs [c2] -> VAL_tRNAs [c2] + 2 H+ [c2] + pVAL [b2] | several | - | - | -
pALA_biomass | Protein processing cost [c2] + Charged ALA tRNAs [c2] + H2O [c2] + Protein tranlocation cost [c2] + Protein polymerisation cost [c2] -> ALA_tRNAs [c2] + pALA [b2] + 2 H+ [c2] | several | - | - | -
pTYR_biomass | Protein processing cost [c2] + H2O [c2] + Protein polymerisation cost [c2] + Charged TYR tRNAs [c2] + Protein tranlocation cost [c2] -> pTYR [b2] + 2 H+ [c2] + TYR_tRNAs [c2] | several | - | - | -
pPRO_biomass | Protein processing cost [c2] + Charged PRO tRNAs [c2] + Protein tranlocation cost [c2] + Protein polymerisation cost [c2] + H2O [c2] -> pPRO [b2] + Charged PRO tRNAs [c2] + 2 H+ [c2] | several | - | - | -
pASN_biomass | Charged ASN tRNAs [c2] + Protein processing cost [c2] + H2O [c2] + Protein tranlocation cost [c2] + Protein polymerisation cost [c2] -> ASN_tRNAs [c2] + pASN [b2] + 2 H+ [c2] | several | - | - | -
pGLN_biomass | Protein processing cost [c2] + Protein polymerisation cost [c2] + Protein tranlocation cost [c2] + H2O [c2] + Charged GLN tRNAs [c2] -> GLN_tRNAs [c2] + pGLN [b2] + 2 H+ [c2] | several | - | - | -
pHIS_biomass | Protein processing cost [c2] + Charged HIS tRNAs [c2] + Protein tranlocation cost [c2] + Protein polymerisation cost [c2] + H2O [c2] -> HIS_tRNAs [c2] + pHIS [b2] + 2 H+ [c2] | several | - | - | -
pCYS_biomass | Protein processing cost [c2] + Charged CYS tRNAs [c2] + H2O [c2] + Protein tranlocation cost [c2] + Protein polymerisation cost [c2] -> pCYS [b2] + Charged CYS tRNAs [c2] + 2 H+ [c2] | several | - | - | -
PROTON ATPase c | 0.45 H+ [c2] + H2O [c2] + 0.65 ATP [c2] + 0.35 aATP [c2] -> 0.7 Pi [c2] + 0.5 ADP [c2] + H+ [e2] + 0.3 aPi [c2] + 0.5 aADP [c2] | several | - | - | -
GUANYL-KIN-RXN:Guanylate kinase | 0.75 GMP + 0.19 aGMP + 0.06 aGMP + 0.78 H+ + 0.65 ATP + 0.35 aATP -> 0.5 aGDP + 0.5 GDP + 0.5 ADP + 0.5 aADP | c2 | 2.7.4.8 | Glyma.15G102400 or Glyma.10G100800 or Glyma.08G237000 or Glyma.03G138200 or Glyma.02G182400 or Glyma.19G141200 or Glyma.13G210400 | -
AMP ATP xc | 0.35 aATP [c2] + 0.65 ATP [c2] + AMP [compartment x2] + 0.35 H+ [compartment x2] <-> 0.65 ATP [compartment x2] + 0.35 aATP [compartment x2] + 0.35 H+ [c2] + AMP [c2] | several | - | - | -
Beta-Oxidation | Palmitate + 0.65 ATP + 0.35 aATP + 7 OXYGEN-MOLECULE + 8 CO-A + 7 H2O + 7 NAD -> 0.35 aPPI + 7 HYDROGEN-PEROXIDE + 0.65 PPi + AMP + 7 NADH + 7 H+ + 8 ACETYL-COA | compartment x2 | - | - | -
MALSYN-RXN:NIL | Glyoxalate + H2O + ACETYL-COA -> H+ + L-Malate + CO-A | compartment x2 | 2.3.3.9 | Glyma.17G128000 or Glyma.17G128100 or Glyma.05G045900 | -
ACETYL-COA-ACETYLTRANSFER-RXN:Acetyl-CoA C-acetyltransferase | CO-A + ACETOACETYL-COA -> 2 ACETYL-COA | compartment x2 | 2.3.1.9 | Glyma.02G308500 or Glyma.07G268500 or Glyma.14G004600 or Glyma.17G005300 | -
CITSYN-RXN:Citrate (si)-synthase | H2O + OXALACETIC_ACID + ACETYL-COA -> CO-A + Citrate + H+ | compartment x2 | 2.3.3.1 | Glyma.08G157700 or Glyma.18G104400 or Glyma.15G268500 or Glyma.08G311200 or Glyma.14G026400 or Glyma.02G288500 | -
GLUTACONYL COA xc | GLUTACONYL-COA [compartment x2] + CO-A [c2] <-> CO-A [compartment x2] + GLUTACONYL-COA [c2] | several | - | - | -
HYPO Alpha-Beta-Oxidation | 8 H2O + CPD-14927 + 7 CO-A + 2-KETOGLUTARATE + 0.7 aATP + NADPH + 1.3 ATP + 7 NAD + 7 OXYGEN-MOLECULE -> 6 HYDROGEN-PEROXIDE + 0.7 aPPI + NADP + 3 PROPIONYL-COA + Succinate + 7 H+ + 2 AMP + ISOBUTYRYL-COA + 3 ACETYL-COA + 2 CARBON-DIOXIDE + 1.3 PPi + 7 NADH | compartment x2 | - | - | -